EMBL GEMs Slackia piriformis YIT 12062: Glycine and Serine Metabolism
Organism: Slackia piriformis YIT 12062
6 reactions and 7 genes.
The model file names no subsystems; reactions are grouped by the subsystem or pathway that their identifiers have in BiGG, VMH, KEGG or MetaCyc, so a group may be only a fragment of its pathway.

- 3-Phospho-D-glycerate + NAD+ → 3-Phosphohydroxypyruvate + H+ + NADH in the cytosol. Phosphoglycerate dehydrogenase (EC 1.1.1.95), encoded by serA or HMPREF9451_RS08005 or WP_083851925.1.
- 3-Phosphohydroxypyruvate + L-Glutamate → 2-Oxoglutarate + O-Phospho-L-serine in the cytosol. Phosphoserine transaminase (EC 2.6.1.52), encoded by serC.
- H2O + O-Phospho-L-serine → Phosphate + L-Serine in the cytosol. Phosphoserine phosphatase (L-serine) (EC 3.1.3.3), encoded by HMPREF9451_RS00300.
- L-Serine + 5,6,7,8-Tetrahydrofolate ⇌ Glycine + H2O + 5,10-Methylenetetrahydrofolate in the cytosol. Glycine hydroxymethyltransferase, reversible (EC 2.1.2.1), encoded by glyA.
- Acetyl-CoA + Glycine ⇌ L-2-Amino-3-oxobutanoate + CoA in the cytosol. Glycine C-acetyltransferase (EC 2.3.1.37), encoded by HMPREF9451_RS08925.
- H2O + O2 + Sarcosine → Formaldehyde + Glycine + Hydrogen peroxide in the cytosol. Sarcosine oxidase (EC 1.5.3.1), no gene assigned.